# Cardiolipin Biosynthesis CL(14:0/22:6(4Z,7Z,10Z,13Z,16Z,19Z)/16:1(9Z)/22:5(7Z,10Z,13Z,16Z,19Z)) (SMP0299399, PW305042)

Organism: Mus musculus
Category: Metabolite Pathway / Metabolic
Propagated by homology from PW223065

## Description
Cardiolipin (CL) is an important component of the inner mitochondrial membrane where it constitutes about 20% of the total lipid composition. It is essential for the optimal function of numerous enzymes that are involved in mitochondrial energy metabolism (Wikipedia). Cardiolipin biosynthesis occurs mainly in the mitochondria, but there also exists an alternative synthesis route for CDP-diacylglycerol that takes place in the endoplasmic reticulum. This second route may supplement this pathway. All membrane-localized enzymes are coloured dark green in the image. First, dihydroxyacetone phosphate (or glycerone phosphate) from glycolysis is used by the cytosolic enzyme glycerol-3-phosphate dehydrogenase [NAD(+)] to synthesize sn-glycerol 3-phosphate. Second, the mitochondrial outer membrane enzyme glycerol-3-phosphate acyltransferase esterifies an acyl-group to the sn-1 position of sn-glycerol 3-phosphate to form 1-acyl-sn-glycerol 3-phosphate (lysophosphatidic acid or LPA). Third, the enzyme 1-acyl-sn-glycerol-3-phosphate acyltransferase converts LPA into phosphatidic acid (PA or 1,2-diacyl-sn-glycerol 3-phosphate) by esterifying an acyl-group to the sn-2 position of the glycerol backbone. PA is then transferred to the inner mitochondrial membrane to continue cardiolipin synthesis. Fourth, magnesium-dependent phosphatidate cytidylyltransferase catalyzes the conversion of PA into CDP-diacylglycerol. Fifth, CDP-diacylglycerol--glycerol-3-phosphate 3-phosphatidyltransferase synthesizes phosphatidylglycerophosphate (PGP). Sixth, phosphatidylglycerophosphatase and protein-tyrosine phosphatase dephosphorylates PGP to form phosphatidylglycerol (PG). Last, cardiolipin synthase catalyzes the synthesis of cardiolipin by transferring a phosphatidyl group from a second CDP-diacylglycerol to PG. It requires a divalent metal cation cofactor.

## Proteins
Glycerol-3-phosphate dehydrogenase [NAD(+)], cytoplasmic (Gpd1, P13707); Glycerol-3-phosphate dehydrogenase [NAD(+)], cytoplasmic (Gpd1, Q5DTS5); 1-Acyl-sn-glycerol-3-phosphate acyltransferase epsilon (Agpat5, Q9D1E8); 1-acyl-sn-glycerol-3-phosphate acyltransferase epsilon (Agpat5, Q8CGN6); Phosphatidate cytidylyltransferase 2 (Cds2, Q99L43); Phosphatidate cytidylyltransferase 2 (Cds2, Q6NSU1); CDP-diacylglycerol--glycerol-3-phosphate 3-phosphatidyltransferase, mitochondrial (Pgs1, Q8BHF7); CDP-diacylglycerol--glycerol-3-phosphate 3-phosphatidyltransferase, mitochondrial (Pgs1, Q8R4R7); Phosphatidylglycerophosphatase and protein-tyrosine phosphatase 1 (Ptpmt1, Q66GT5); Phosphatidylglycerophosphatase and protein-tyrosine phosphatase 1 (Ptpmt1, Q9D622); Glycerol-3-phosphate acyltransferase; Cardiolipin synthase

## Genes in the diagram
Gpam, Crls1

## Metabolites
CDP-DG(14:0/18:1(9Z)); Coenzyme A; Cytidine monophosphate; Cytidine triphosphate; Dihydroxyacetone phosphate; Glycerol 3-phosphate; Hydrogen Ion; LysoPA(14:0/0:0); NAD; NADH; Oleoyl-CoA; PA(14:0/18:1(9Z)); PG(16:0/16:0); PGP(14:0/18:1(9Z)); Phosphate; Pyrophosphate; Tetradecanoyl-CoA ; Water

## Reactions among these elements
1. Dihydroxyacetone phosphate + NADH => Glycerol 3-phosphate + NAD; catalysed by Glycerol-3-phosphate dehydrogenase [NAD(+)], cytoplasmic (Gpd1)
2. CDP-DG(14:0/18:1(9Z)) + Glycerol 3-phosphate => PGP(14:0/18:1(9Z)) + Cytidine monophosphate; catalysed by CDP-diacylglycerol--glycerol-3-phosphate 3-phosphatidyltransferase, mitochondrial
3. Tetradecanoyl-CoA  + Glycerol 3-phosphate => Coenzyme A + LysoPA(14:0/0:0); catalysed by Glycerol-3-phosphate acyltransferase (Gpam), glycerol-3-phosphate acyltransferase
4. LysoPA(14:0/0:0) + Oleoyl-CoA => Coenzyme A + PA(14:0/18:1(9Z)); catalysed by 1-Acyl-sn-glycerol-3-phosphate acyltransferase epsilon

## References
PMID 3027100, PMID 3755721, PMID 3015943, PMID 1721057, PMID 16682971, PMID 16141072